Pantothenate and CoA biosynthesis in an organism or community that the file does not name
Subsystem of bin32.mdl (vicru93/Community-scale-metabolic-modelling-in-AD), a genome-scale metabolic model of an organism or community that the file does not name. It holds 5 reactions and 6 genes.
The model file names no subsystems; reactions are grouped by the subsystem or pathway that their identifiers have in BiGG, VMH, KEGG or MetaCyc, so a group may be only a fragment of its pathway.

1. ATP:pantothenate 4'-phosphotransferase (rxn12510_c0), EC 2.7.1.33
   ATP + PAN => ADP + H+ + 4-phosphopantothenate  (cytosol)
   Genes: bin32.fa_assembly.RAST.CDS.2184 and bin32.fa_assembly.RAST.CDS.2184_mRNA

2. ATP:pantothenate 4'-phosphotransferase (rxn02128_c0), EC 2.7.1.34, 2.7.1.33
   ATP + Pantetheine => ADP + H+ + Phosphopantetheine  (cytosol)
   Genes: bin32.fa_assembly.RAST.CDS.2184 and bin32.fa_assembly.RAST.CDS.2184_mRNA

3. ATP:pantetheine-4'-phosphate adenylyltransferase (rxn02175_c0), EC 2.7.7.3
   ATP + Phosphopantetheine => PPi + Dephospho-CoA  (cytosol)
   Genes: bin32.fa_assembly.RAST.CDS.855 and bin32.fa_assembly.RAST.CDS.855_mRNA

4. ATP:dephospho-CoA 3'-phosphotransferase (rxn00100_c0), EC 2.7.1.24
   ATP + Dephospho-CoA => ADP + CoA + H+  (cytosol)
   Genes: bin32.fa_assembly.RAST.CDS.421_mRNA and bin32.fa_assembly.RAST.CDS.421

5. CoA:apo-[acyl-carrier-protein] pantetheinephosphotransferase (rxn06023_c0), EC 2.7.8.-, 2.7.8.7
   CoA + apo-ACP => Adenosine 3-5-bisphosphate + ACP  (cytosol)

Genes: bin32.fa_assembly.RAST.CDS.421_mRNA, bin32.fa_assembly.RAST.CDS.421, bin32.fa_assembly.RAST.CDS.855, bin32.fa_assembly.RAST.CDS.855_mRNA, bin32.fa_assembly.RAST.CDS.2184, bin32.fa_assembly.RAST.CDS.2184_mRNA